Cardiolipin Biosynthesis CL(i-13:0/a-25:0/i-24:0/a-15:0) (SMP0056869, PW057790)

Organism: Homo sapiens
Category: Disease

Summary:
Cardiolipin (CL) is an important component of the inner mitochondrial membrane where it constitutes about 20% of the total lipid composition. It is essential for the optimal function of numerous enzymes that are involved in mitochondrial energy metabolism. (Wikipedia) Cardiolipin biosynthesis occurs mainly in the mitochondria, but there also exists an alternative synthesis route for CDP-diacylglycerol that takes place in the endoplasmic reticulum. This second route may supplement this pathway. All membrane-localized enzymes are coloured dark green in the image. First, dihydroxyacetone phosphate (or glycerone phosphate) from glycolysis is used by the cytosolic enzyme glycerol-3-phosphate dehydrogenase [NAD(+)] to synthesize sn-glycerol 3-phosphate. Second, the mitochondrial outer membrane enzyme glycerol-3-phosphate acyltransferase esterifies an acyl-group to the sn-1 position of sn-glycerol 3-phosphate to form 1-acyl-sn-glycerol 3-phosphate (lysophosphatidic acid or LPA). Third, the enzyme 1-acyl-sn-glycerol-3-phosphate acyltransferase converts LPA into phosphatidic acid (PA or 1,2-diacyl-sn-glycerol 3-phosphate) by esterifying an acyl-group to the sn-2 position of the glycerol backbone. PA is then transferred to the inner mitochondrial membrane to continue cardiolipin synthesis. Fourth, magnesium-dependent phosphatidate cytidylyltransferase catalyzes the conversion of PA into CDP-diacylglycerol. Fifth, CDP-diacylglycerol--glycerol-3-phosphate 3-phosphatidyltransferase synthesizes phosphatidylglycerophosphate (PGP). Sixth, phosphatidylglycerophosphatase and protein-tyrosine phosphatase dephosphorylates PGP to form phosphatidylglycerol (PG). Last, cardiolipin synthase catalyzes the synthesis of cardiolipin by transferring a phosphatidyl group from a second CDP-diacylglycerol to PG. It requires a divalent metal cation cofactor. Newly synthesized cardiolipins undergo remodeling, a process carried out by the enzyme tafazzin. A mutated tafazzin gene disrupts this post-synthetic remodeling and causes Barth syndrome (BTHS), an X-linked human disease (PMID: 16973164). BTHS patients seem to lack acyl specificity and consequently, many potential cardiolipin species can exist (PMID: 16226238).

Proteins:
Phosphatidate cytidylyltransferase 2 (CDS2, O95674); Cardiolipin synthase (CRLS1, Q9UJA2); CDP-diacylglycerol--glycerol-3-phosphate 3-phosphatidyltransferase, mitochondrial (PGS1, Q32NB8); Glycerol-3-phosphate acyltransferase 1, mitochondrial (GPAM, Q9HCL2); Glycerol-3-phosphate dehydrogenase [NAD(+)], cytoplasmic (GPD1, P21695); Phosphatidylglycerophosphatase and protein-tyrosine phosphatase 1 (PTPMT1, Q8WUK0); 1-acyl-sn-glycerol-3-phosphate acyltransferase epsilon (AGPAT5, Q9NUQ2)

Metabolites:
Anteisopentacosanoyl-CoA; CDP-DG(i-13:0/a-25:0); CDP-DG(i-24:0/a-15:0); CL(i-13:0/a-25:0/i-24:0/a-15:0); Coenzyme A; Cytidine monophosphate; Cytidine triphosphate; Dihydroxyacetone phosphate; Glycerol 3-phosphate; Hydrogen Ion; Isotridecanoyl-CoA; LPA(i-13:0/0:0); NAD; NADH; PA(i-13:0/a-25:0); PG(i-13:0/a-25:0); PGP(i-13:0/a-25:0); Phosphate; Pyrophosphate; Water

Steps:
1. NADH + Dihydroxyacetone phosphate + Hydrogen Ion => NAD + Glycerol 3-phosphate; catalysed by Glycerol-3-phosphate dehydrogenase [NAD(+)], cytoplasmic (GPD1)
2. Isotridecanoyl-CoA + Glycerol 3-phosphate => Coenzyme A + LPA(i-13:0/0:0); catalysed by Glycerol-3-phosphate acyltransferase 1, mitochondrial (GPAM)
3. LPA(i-13:0/0:0) + Anteisopentacosanoyl-CoA => Coenzyme A + PA(i-13:0/a-25:0); catalysed by 1-acyl-sn-glycerol-3-phosphate acyltransferase epsilon (AGPAT5)
4. Cytidine triphosphate + PA(i-13:0/a-25:0) => CDP-DG(i-13:0/a-25:0) + Pyrophosphate; catalysed by Phosphatidate cytidylyltransferase 2 (CDS2); EC 2.7.7.41
5. CDP-DG(i-13:0/a-25:0) + Glycerol 3-phosphate => Cytidine monophosphate + PGP(i-13:0/a-25:0); catalysed by CDP-diacylglycerol--glycerol-3-phosphate 3-phosphatidyltransferase, mitochondrial (PGS1); EC 2.7.8.5
6. Water + PGP(i-13:0/a-25:0) => PG(i-13:0/a-25:0) + Phosphate; catalysed by Phosphatidylglycerophosphatase and protein-tyrosine phosphatase 1 (PTPMT1)
7. CDP-DG(i-24:0/a-15:0) + PG(i-13:0/a-25:0) => Cytidine monophosphate + CL(i-13:0/a-25:0/i-24:0/a-15:0); catalysed by Cardiolipin synthase (CRLS1)

Linked pathways:
Glycolysis via Dihydroxyacetone phosphate

References:
PMID 16678169, PMID 21173190, PMID 22409430, PMID 18238778, PMID 16460752, PMID 24549054, PMID 7772607, PMID 14702039, PMID 17974005